thiamine salvage IV (yeast) in Streptococcus thermophilus JIM 8232
Subsystem of Generated by homology with MetaCyc database (JunGeng/Microbiota-D3), a genome-scale metabolic model of Streptococcus thermophilus JIM 8232. It holds 3 reactions and 1 gene.

reaction | equation | compartment | EC | gene rule | PMID
OHMETPYRKIN-RXN: HMP kinase;4-amino-2-methyl-5-hydroxymethylpyrimidine kinase;hydroxymethylpyrimidine (HMP) kinase | ATP + 4-amino-2-methyl-5-pyrimidinemethanol -> ADP + 4-amino-2-methyl-5-(phosphooxymethyl)pyrimidine + H+ | system | 2.7.1.49 | WP_014621077.1 | -
PYRIMSYN3-RXN: 4-amino-2-methyl-5-phosphomethylpyrimidine kinase;HMP-P kinase;4-amino-2-methyl-5-hydroxymethylpyrimidine phosphate kinase;hydroxymethylpyrimidine phosphate (HMP-P) kinase | 4-amino-2-methyl-5-(phosphooxymethyl)pyrimidine + ATP -> ADP + 4-amino-2-methyl-5-(diphosphooxymethyl)pyrimidine | system | 2.7.4.7 | WP_014621077.1 | -
THI-P-SYN-RXN: TMP diphosphorylase;thiamine-phosphate diphosphorylase;thiamine monophosphate pyrophosphorylase;thiamine phosphate synthase | 4-amino-2-methyl-5-(diphosphooxymethyl)pyrimidine + H+ + 4-methyl-5-(2-phosphooxyethyl)thiazole -> diphosphate + thiamine phosphate | system | 2.5.1.3 | WP_014621077.1 | -